Pathway: Tryptophan metabolism - Halomonas sp. NyZ770
KEGG pathway hany00380
Organism: Halomonas sp. NyZ770 (Prokaryotes > Bacteria > other Gammaproteobacteria > Halomonas)
The steps and any description are KEGG's general ones. This genome's genes are matched to them by orthology.
Only part of this genome's gene assignments is listed here.
Class: Metabolism > Amino acid metabolism

## Reactions
* 3-Hydroxyanthranilate => Cinnavalininate. 2 3-Hydroxyanthranilate + 4 Oxygen <=> Cinnavalininate + 2 Superoxide + 2 Hydrogen peroxide + 2 H+ (R02670, EC 1.11.1.21, 1.11.1.6). Catalysed by catalase: LG409_12985; catalase-peroxidase: katG (LG409_16910).
* 2-Oxoadipate => Glutaryl-CoA. 2-Oxoadipate + CoA + NAD+ <=> Glutaryl-CoA + CO2 + NADH + H+ (R01933, EC 1.2.1.-). Catalysed by dihydrolipoyl dehydrogenase: lpdA (LG409_12875); 2-oxoglutarate dehydrogenase E2 component (dihydrolipoamide succinyltransferase): odhB (LG409_12880).
* Crotonoyl-CoA => (S)-3-Hydroxybutanoyl-CoA. (S)-3-Hydroxybutanoyl-CoA <=> Crotonoyl-CoA + H2O (R03026, EC 4.2.1.17). Catalysed by 3-hydroxyacyl-CoA dehydrogenase / enoyl-CoA hydratase / 3-hydroxybutyryl-CoA epimerase / enoyl-CoA isomerase: fadB (LG409_11015).
* (S)-3-Hydroxybutanoyl-CoA => Acetoacetyl-CoA. (S)-3-Hydroxybutanoyl-CoA + NAD+ <=> Acetoacetyl-CoA + NADH + H+ (R01975, EC 1.1.1.35). Catalysed by 3-hydroxyacyl-CoA dehydrogenase / enoyl-CoA hydratase / 3-hydroxybutyryl-CoA epimerase / enoyl-CoA isomerase: fadB.
